Transport, periplasmatic in Escherichia coli KTE174 (part 1 of 6)
Subsystem of AGORA2 Escherichia coli KTE174, a genome-scale metabolic model of Escherichia coli KTE174, version 2.01. It holds 1137 reactions.

reaction | equation | compartment | EC | gene rule | PMID
1,5-Diaminopentane diffusion extracellular to periplasm | 1,5-Diaminopentane [extracellular space] <-> 1,5-Diaminopentane [periplasm] | several | - | - | -
Lysine/Cadaverine antiporter, periplasmatic | 1,5-Diaminopentane [cytosol] + H+ [periplasm] + L-lysine [periplasm] <-> 1,5-Diaminopentane [periplasm] + H+ [cytosol] + L-lysine [cytosol] | several | - | - | -
L-lysine reversible transport via proton symport, periplasmatic | H+ [periplasm] + L-lysine [periplasm] <-> H+ [cytosol] + L-lysine [cytosol] | several | - | - | -
L-lysine transport out via proton antiport (cytoplasm to extracellular), periplasmatic | H+ [periplasm] + L-lysine [cytosol] -> H+ [cytosol] + L-lysine [periplasm] | several | - | - | -
L-lysine diffusion extracellular to periplasm | L-lysine [extracellular space] <-> L-lysine [periplasm] | several | - | - | -
1,5-Diaminopentane (cadaverine) export, periplasmatic | 1,5-Diaminopentane [cytosol] -> 1,5-Diaminopentane [periplasm] | several | - | - | -
1-hydroxy S-ibuprofen-glucuronide diffusion extracellular to periplasm | 1-hydroxy S-ibuprofen-glucuronide [extracellular space] <-> 1-hydroxy S-ibuprofen-glucuronide [periplasm] | several | - | - | -
Glucuronate transport in via proton symport (in),1-hydroxy S-ibuprofen-glucuronide, periplasmatic | 1-hydroxy S-ibuprofen-glucuronide [periplasm] + H+ [periplasm] -> 1-hydroxy S-ibuprofen-glucuronide [cytosol] + H+ [cytosol] | several | - | - | -
beta-glucuronidase reaction product export,1-hydroxy S-ibuprofen, periplasmatic | 1-hydroxy S-ibuprofen [cytosol] -> 1-hydroxy S-ibuprofen [periplasm] | several | - | - | -
1-hydroxy S-ibuprofen diffusion extracellular to periplasm | 1-hydroxy S-ibuprofen [extracellular space] <-> 1-hydroxy S-ibuprofen [periplasm] | several | - | - | -
1-OH-midazolam-glucuronide diffusion extracellular to periplasm | 1-OH-midazolam-glucuronide [extracellular space] <-> 1-OH-midazolam-glucuronide [periplasm] | several | - | - | -
Glucuronate transport in via proton symport 1-OH-midazolam-glucuronide, periplasmatic | 1-OH-midazolam-glucuronide [periplasm] + H+ [periplasm] -> 1-OH-midazolam-glucuronide [cytosol] + H+ [cytosol] | several | - | - | -
beta-glucuronidase reaction product export 1-OH-midazolam, periplasmatic | 1-OH-midazolam [cytosol] -> 1-OH-midazolam [periplasm] | several | - | - | -
1-OH-midazolam diffusion extracellular to periplasm | 1-OH-midazolam [extracellular space] <-> 1-OH-midazolam [periplasm] | several | - | - | -
2-Dehydro-3-deoxy-D-gluconate diffusion extracellular to periplasm | 2-Dehydro-3-deoxy-D-gluconate [extracellular space] <-> 2-Dehydro-3-deoxy-D-gluconate [periplasm] | several | - | - | -
2-dehydro-3-deoxy-D-gluconate transport via proton symport, reversible, periplasmatic | 2-Dehydro-3-deoxy-D-gluconate [periplasm] + H+ [periplasm] <-> 2-Dehydro-3-deoxy-D-gluconate [cytosol] + H+ [cytosol] | several | - | - | -
2-Demethylmenaquinone 8 diffusion extracellular to periplasm | 2-Demethylmenaquinone 8 [extracellular space] <-> 2-Demethylmenaquinone 8 [periplasm] | several | - | - | -
2-Demethylmenaquinone 8 uptake via ABC transporter, periplasmatic | 2-Demethylmenaquinone 8 [periplasm] + ATP [cytosol] + H2O [cytosol] -> 2-Demethylmenaquinone 8 [cytosol] + ADP [cytosol] + H+ [cytosol] + phosphate [cytosol] | several | - | - | -
2-hydroxy-atorvastatin-acyl-glucuronide diffusion extracellular to periplasm | 2-hydroxy-atorvastatin-acyl-glucuronide [extracellular space] <-> 2-hydroxy-atorvastatin-acyl-glucuronide [periplasm] | several | - | - | -
Glucuronate transport in via proton symport 2-hydroxy-atorvastatin-acyl-glucuronide, periplasmatic | 2-hydroxy-atorvastatin-acyl-glucuronide [periplasm] + H+ [periplasm] -> 2-hydroxy-atorvastatin-acyl-glucuronide [cytosol] + H+ [cytosol] | several | - | - | -
beta-glucuronidase reaction product export 2-hydroxy-atorvastatin-acid / ortho-hydroxy-atorvastatin acid, periplasmatic | 2-hydroxy-atorvastatin-acid / ortho-hydroxy-atorvastatin acid [cytosol] -> 2-hydroxy-atorvastatin-acid / ortho-hydroxy-atorvastatin acid [periplasm] | several | - | - | -
2-hydroxy-atorvastatin-acid / ortho-hydroxy-atorvastatin acid diffusion extracellular to periplasm | 2-hydroxy-atorvastatin-acid / ortho-hydroxy-atorvastatin acid [extracellular space] <-> 2-hydroxy-atorvastatin-acid / ortho-hydroxy-atorvastatin acid [periplasm] | several | - | - | -
2-hydroxy-atorvastatin-lactone-glucuronide diffusion extracellular to periplasm | 2-hydroxy-atorvastatin-lactone-glucuronide [extracellular space] <-> 2-hydroxy-atorvastatin-lactone-glucuronide [periplasm] | several | - | - | -
Glucuronate transport in via proton symport 2-hydroxy-atorvastatin-lactone-glucuronide, periplasmatic | 2-hydroxy-atorvastatin-lactone-glucuronide [periplasm] + H+ [periplasm] -> 2-hydroxy-atorvastatin-lactone-glucuronide [cytosol] + H+ [cytosol] | several | - | - | -
beta-glucuronidase reaction product export 2-hydroxy-atorvastatin-lactone / ortho-hydroxy-atorvastatin lactone, periplasmatic | 2-hydroxy-atorvastatin-lactone / ortho-hydroxy-atorvastatin lactone [cytosol] -> 2-hydroxy-atorvastatin-lactone / ortho-hydroxy-atorvastatin lactone [periplasm] | several | - | - | -
2-hydroxy-atorvastatin-lactone / ortho-hydroxy-atorvastatin lactone diffusion extracellular to periplasm | 2-hydroxy-atorvastatin-lactone / ortho-hydroxy-atorvastatin lactone [extracellular space] <-> 2-hydroxy-atorvastatin-lactone / ortho-hydroxy-atorvastatin lactone [periplasm] | several | - | - | -
2-hydroxy S-ibuprofen-glucuronide diffusion extracellular to periplasm | 2-hydroxy S-ibuprofen-glucuronide [extracellular space] <-> 2-hydroxy S-ibuprofen-glucuronide [periplasm] | several | - | - | -
Glucuronate transport in via proton symport (in),2-hydroxy S-ibuprofen-glucuronide, periplasmatic | 2-hydroxy S-ibuprofen-glucuronide [periplasm] + H+ [periplasm] -> 2-hydroxy S-ibuprofen-glucuronide [cytosol] + H+ [cytosol] | several | - | - | -
beta-glucuronidase reaction product export,2-hydroxy-S-ibuprofen, periplasmatic | 2-hydroxy-S-ibuprofen [cytosol] -> 2-hydroxy-S-ibuprofen [periplasm] | several | - | - | -
2-hydroxy-S-ibuprofen diffusion extracellular to periplasm | 2-hydroxy-S-ibuprofen [extracellular space] <-> 2-hydroxy-S-ibuprofen [periplasm] | several | - | - | -
2-Hydroxyphenylacetate diffusion extracellular to periplasm | 2-Hydroxyphenylacetate [extracellular space] <-> 2-Hydroxyphenylacetate [periplasm] | several | - | - | -
2-Hydroxyphenylacetate transport in via proton symport reversible, periplasmatic | 2-Hydroxyphenylacetate [periplasm] + H+ [periplasm] <-> 2-Hydroxyphenylacetate [cytosol] + H+ [cytosol] | several | - | - | -
2-Oxobutanoate diffusion extracellular to periplasm | 2-Oxobutanoate [extracellular space] <-> 2-Oxobutanoate [periplasm] | several | - | - | -
2-Oxobutanoate transport via proton symport, reversible, periplasmatic | 2-Oxobutanoate [periplasm] + H+ [periplasm] <-> 2-Oxobutanoate [cytosol] + H+ [cytosol] | several | - | - | -
2-Hydroxy Carbamazepine Glucuronide diffusion extracellular to periplasm | 2-Hydroxy Carbamazepine Glucuronide [extracellular space] <-> 2-Hydroxy Carbamazepine Glucuronide [periplasm] | several | - | - | -
Glucuronate transport in via proton symport 2-Hydroxy Carbamazepine Glucuronide, periplasmatic | 2-Hydroxy Carbamazepine Glucuronide [periplasm] + H+ [periplasm] -> 2-Hydroxy Carbamazepine Glucuronide [cytosol] + H+ [cytosol] | several | - | - | -
beta-glucuronidase reaction product export 2-Hydroxycarbamazepine, periplasmatic | 2-Hydroxycarbamazepine [cytosol] -> 2-Hydroxycarbamazepine [periplasm] | several | - | - | -
2-Hydroxycarbamazepine diffusion extracellular to periplasm | 2-Hydroxycarbamazepine [extracellular space] <-> 2-Hydroxycarbamazepine [periplasm] | several | - | - | -
2-Hydroxymetronidazole Glucuronide diffusion extracellular to periplasm | 2-Hydroxymetronidazole Glucuronide [extracellular space] <-> 2-Hydroxymetronidazole Glucuronide [periplasm] | several | - | - | -
Glucuronate transport in via proton symport 2-Hydroxymetronidazole Glucuronide, periplasmatic | 2-Hydroxymetronidazole Glucuronide [periplasm] + H+ [periplasm] -> 2-Hydroxymetronidazole Glucuronide [cytosol] + H+ [cytosol] | several | - | - | -
beta-glucuronidase reaction product export 2-Hydroxymetronidazole, periplasmatic | 2-Hydroxymetronidazole [cytosol] -> 2-Hydroxymetronidazole [periplasm] | several | - | - | -
2-Hydroxymetronidazole diffusion extracellular to periplasm | 2-Hydroxymetronidazole [extracellular space] <-> 2-Hydroxymetronidazole [periplasm] | several | - | - | -
3-hydroxy S-ibuprofen-glucuronide diffusion extracellular to periplasm | 3-hydroxy S-ibuprofen-glucuronide [extracellular space] <-> 3-hydroxy S-ibuprofen-glucuronide [periplasm] | several | - | - | -
Glucuronate transport in via proton symport (in),3-hydroxy S-ibuprofen-glucuronide, periplasmatic | 3-hydroxy S-ibuprofen-glucuronide [periplasm] + H+ [periplasm] -> 3-hydroxy S-ibuprofen-glucuronide [cytosol] + H+ [cytosol] | several | - | - | -
beta-glucuronidase reaction product export,3-hydroxy S-ibuprofen, periplasmatic | 3-hydroxy S-ibuprofen [cytosol] -> 3-hydroxy S-ibuprofen [periplasm] | several | - | - | -
3-hydroxy S-ibuprofen diffusion extracellular to periplasm | 3-hydroxy S-ibuprofen [extracellular space] <-> 3-hydroxy S-ibuprofen [periplasm] | several | - | - | -
beta-glucuronidase reaction product export 3-methoxy-acetaminophen, periplasmatic | 3-methoxy-acetaminophen [cytosol] -> 3-methoxy-acetaminophen [periplasm] | several | - | - | -
3-methoxy-acetaminophen diffusion extracellular to periplasm | 3-methoxy-acetaminophen [extracellular space] <-> 3-methoxy-acetaminophen [periplasm] | several | - | - | -
3-Hydroxy Carbamazepine Glucuronide diffusion extracellular to periplasm | 3-Hydroxy Carbamazepine Glucuronide [extracellular space] <-> 3-Hydroxy Carbamazepine Glucuronide [periplasm] | several | - | - | -
Glucuronate transport in via proton symport 3-Hydroxy Carbamazepine Glucuronide, periplasmatic | 3-Hydroxy Carbamazepine Glucuronide [periplasm] + H+ [periplasm] -> 3-Hydroxy Carbamazepine Glucuronide [cytosol] + H+ [cytosol] | several | - | - | -
beta-glucuronidase reaction product export 3-Hydroxycarbamazepine, periplasmatic | 3-Hydroxycarbamazepine [cytosol] -> 3-Hydroxycarbamazepine [periplasm] | several | - | - | -
3-Hydroxycarbamazepine diffusion extracellular to periplasm | 3-Hydroxycarbamazepine [extracellular space] <-> 3-Hydroxycarbamazepine [periplasm] | several | - | - | -
3-Hydroxydesloratadine Glucuronide diffusion extracellular to periplasm | 3-Hydroxydesloratadine Glucuronide [extracellular space] <-> 3-Hydroxydesloratadine Glucuronide [periplasm] | several | - | - | -
Glucuronate transport in via proton symport 3-Hydroxydesloratadine Glucuronide, periplasmatic | 3-Hydroxydesloratadine Glucuronide [periplasm] + H+ [periplasm] -> 3-Hydroxydesloratadine Glucuronide [cytosol] + H+ [cytosol] | several | - | - | -
beta-glucuronidase reaction product export 3-Hydroxydesloratadine, periplasmatic | 3-Hydroxydesloratadine [cytosol] -> 3-Hydroxydesloratadine [periplasm] | several | - | - | -
3-Hydroxydesloratadine diffusion extracellular to periplasm | 3-Hydroxydesloratadine [extracellular space] <-> 3-Hydroxydesloratadine [periplasm] | several | - | - | -
3-Hydroxy N-Desethylamiodarone Glucuronide (3-Hydroxy_MDEA_Glc) (M15) diffusion extracellular to periplasm | 3-Hydroxy N-Desethylamiodarone Glucuronide (3-Hydroxy_MDEA_Glc) (M15) [extracellular space] <-> 3-Hydroxy N-Desethylamiodarone Glucuronide (3-Hydroxy_MDEA_Glc) (M15) [periplasm] | several | - | - | -
Glucuronate transport in via proton symport 3-Hydroxy N-Desethylamiodarone Glucuronide (3-Hydroxy_MDEA_Glc) (M15), periplasmatic | 3-Hydroxy N-Desethylamiodarone Glucuronide (3-Hydroxy_MDEA_Glc) (M15) [periplasm] + H+ [periplasm] -> 3-Hydroxy N-Desethylamiodarone Glucuronide (3-Hydroxy_MDEA_Glc) (M15) [cytosol] + H+ [cytosol] | several | - | - | -
beta-glucuronidase reaction product export 3-Hydroxy N-Desethylamiodarone (3-Hydroxy_MDEA) (M8), periplasmatic | 3-Hydroxy N-Desethylamiodarone (3-Hydroxy_MDEA) (M8) [cytosol] -> 3-Hydroxy N-Desethylamiodarone (3-Hydroxy_MDEA) (M8) [periplasm] | several | - | - | -
3-Hydroxy N-Desethylamiodarone (3-Hydroxy_MDEA) (M8) diffusion extracellular to periplasm | 3-Hydroxy N-Desethylamiodarone (3-Hydroxy_MDEA) (M8) [extracellular space] <-> 3-Hydroxy N-Desethylamiodarone (3-Hydroxy_MDEA) (M8) [periplasm] | several | - | - | -
3-Hydroxymorphinan O-Glucuronide diffusion extracellular to periplasm | 3-Hydroxymorphinan O-Glucuronide [extracellular space] <-> 3-Hydroxymorphinan O-Glucuronide [periplasm] | several | - | - | -
Glucuronate transport in via proton symport 3-Hydroxymorphinan O-Glucuronide, periplasmatic | 3-Hydroxymorphinan O-Glucuronide [periplasm] + H+ [periplasm] -> 3-Hydroxymorphinan O-Glucuronide [cytosol] + H+ [cytosol] | several | - | - | -
beta-glucuronidase reaction product export 3-Hydroxymorphinan, periplasmatic | 3-Hydroxymorphinan [cytosol] -> 3-Hydroxymorphinan [periplasm] | several | - | - | -
3-Hydroxymorphinan diffusion extracellular to periplasm | 3-Hydroxymorphinan [extracellular space] <-> 3-Hydroxymorphinan [periplasm] | several | - | - | -
4-Aminobutanoate diffusion extracellular to periplasm | 4-Aminobutanoate [extracellular space] <-> 4-Aminobutanoate [periplasm] | several | - | - | -
4-aminobutyrate reversible transport in via proton symport, irreversible, periplasmatic | 4-Aminobutanoate [periplasm] + H+ [periplasm] -> 4-Aminobutanoate [cytosol] + H+ [cytosol] | several | - | - | -
4-aminobutyrate/glutamate antiport, periplasmatic | 4-Aminobutanoate [cytosol] + L-glutamate [periplasm] <-> 4-Aminobutanoate [periplasm] + L-glutamate [cytosol] | several | - | - | -
4-Aminobenzoate diffusion extracellular to periplasm | 4-Aminobenzoate [extracellular space] <-> 4-Aminobenzoate [periplasm] | several | - | - | -
4-aminobenzoic acid transport via proton symport, periplasmatic | 4-Aminobenzoate [periplasm] + H+ [periplasm] -> 4-Aminobenzoate [cytosol] + H+ [cytosol] | several | - | - | -
4-Dehydroxytempol 1-O-Glucuronide diffusion extracellular to periplasm | 4-Dehydroxytempol 1-O-Glucuronide [extracellular space] <-> 4-Dehydroxytempol 1-O-Glucuronide [periplasm] | several | - | - | -
Glucuronate transport in via proton symport 4-Dehydroxytempol 1-O-Glucuronide, periplasmatic | 4-Dehydroxytempol 1-O-Glucuronide [periplasm] + H+ [periplasm] -> 4-Dehydroxytempol 1-O-Glucuronide [cytosol] + H+ [cytosol] | several | - | - | -
beta-glucuronidase reaction product export 4-Dehydroxytempol, periplasmatic | 4-Dehydroxytempol [cytosol] -> 4-Dehydroxytempol [periplasm] | several | - | - | -
4-Dehydroxytempol diffusion extracellular to periplasm | 4-Dehydroxytempol [extracellular space] <-> 4-Dehydroxytempol [periplasm] | several | - | - | -
4-OH-midazolam-glucuronide diffusion extracellular to periplasm | 4-OH-midazolam-glucuronide [extracellular space] <-> 4-OH-midazolam-glucuronide [periplasm] | several | - | - | -
Glucuronate transport in via proton symport 4-OH-midazolam-glucuronide, periplasmatic | 4-OH-midazolam-glucuronide [periplasm] + H+ [periplasm] -> 4-OH-midazolam-glucuronide [cytosol] + H+ [cytosol] | several | - | - | -
beta-glucuronidase reaction product export 4-OH-midazolam, periplasmatic | 4-OH-midazolam [cytosol] -> 4-OH-midazolam [periplasm] | several | - | - | -
4-OH-midazolam diffusion extracellular to periplasm | 4-OH-midazolam [extracellular space] <-> 4-OH-midazolam [periplasm] | several | - | - | -
4-Hydroxydiclofenac Glucuronide diffusion extracellular to periplasm | 4-Hydroxydiclofenac Glucuronide [extracellular space] <-> 4-Hydroxydiclofenac Glucuronide [periplasm] | several | - | - | -
Glucuronate transport in via proton symport 4-Hydroxydiclofenac Glucuronide, periplasmatic | 4-Hydroxydiclofenac Glucuronide [periplasm] + H+ [periplasm] -> 4-Hydroxydiclofenac Glucuronide [cytosol] + H+ [cytosol] | several | - | - | -
beta-glucuronidase reaction product export 4-Hydroxydiclofenac, periplasmatic | 4-Hydroxydiclofenac [cytosol] -> 4-Hydroxydiclofenac [periplasm] | several | - | - | -
4-Hydroxydiclofenac diffusion extracellular to periplasm | 4-Hydroxydiclofenac [extracellular space] <-> 4-Hydroxydiclofenac [periplasm] | several | - | - | -
4-Hydroxybenzyl Ketoprofen Glucuronide diffusion extracellular to periplasm | 4-Hydroxybenzyl Ketoprofen Glucuronide [extracellular space] <-> 4-Hydroxybenzyl Ketoprofen Glucuronide [periplasm] | several | - | - | -
Glucuronate transport in via proton symport 4-Hydroxybenzyl Ketoprofen Glucuronide, periplasmatic | 4-Hydroxybenzyl Ketoprofen Glucuronide [periplasm] + H+ [periplasm] -> 4-Hydroxybenzyl Ketoprofen Glucuronide [cytosol] + H+ [cytosol] | several | - | - | -
beta-glucuronidase reaction product export 4-Hydroxybenzyl Ketoprofen, periplasmatic | 4-Hydroxybenzyl Ketoprofen [cytosol] -> 4-Hydroxybenzyl Ketoprofen [periplasm] | several | - | - | -
4-Hydroxybenzyl Ketoprofen diffusion extracellular to periplasm | 4-Hydroxybenzyl Ketoprofen [extracellular space] <-> 4-Hydroxybenzyl Ketoprofen [periplasm] | several | - | - | -
4-Hydroxy Levamisole Glucuronide diffusion extracellular to periplasm | 4-Hydroxy Levamisole Glucuronide [extracellular space] <-> 4-Hydroxy Levamisole Glucuronide [periplasm] | several | - | - | -
Glucuronate transport in via proton symport 4-Hydroxy Levamisole Glucuronide, periplasmatic | 4-Hydroxy Levamisole Glucuronide [periplasm] + H+ [periplasm] -> 4-Hydroxy Levamisole Glucuronide [cytosol] + H+ [cytosol] | several | - | - | -
beta-glucuronidase reaction product export 4-Hydroxy Levamisole (M1), periplasmatic | 4-Hydroxy Levamisole (M1) [cytosol] -> 4-Hydroxy Levamisole (M1) [periplasm] | several | - | - | -
4-Hydroxy Levamisole (M1) diffusion extracellular to periplasm | 4-Hydroxy Levamisole (M1) [extracellular space] <-> 4-Hydroxy Levamisole (M1) [periplasm] | several | - | - | -
4-Hydroxymethamphetamine Glucuronide diffusion extracellular to periplasm | 4-Hydroxymethamphetamine Glucuronide [extracellular space] <-> 4-Hydroxymethamphetamine Glucuronide [periplasm] | several | - | - | -
Glucuronate transport in via proton symport 4-Hydroxymethamphetamine Glucuronide, periplasmatic | 4-Hydroxymethamphetamine Glucuronide [periplasm] + H+ [periplasm] -> 4-Hydroxymethamphetamine Glucuronide [cytosol] + H+ [cytosol] | several | - | - | -
beta-glucuronidase reaction product export 4-Hydroxymethamphetamine, periplasmatic | 4-Hydroxymethamphetamine [cytosol] -> 4-Hydroxymethamphetamine [periplasm] | several | - | - | -
4-Hydroxymethamphetamine diffusion extracellular to periplasm | 4-Hydroxymethamphetamine [extracellular space] <-> 4-Hydroxymethamphetamine [periplasm] | several | - | - | -
4-Hydroxypropranolol Glucuronide diffusion extracellular to periplasm | 4-Hydroxypropranolol Glucuronide [extracellular space] <-> 4-Hydroxypropranolol Glucuronide [periplasm] | several | - | - | -
Glucuronate transport in via proton symport 4-Hydroxypropranolol Glucuronide, periplasmatic | 4-Hydroxypropranolol Glucuronide [periplasm] + H+ [periplasm] -> 4-Hydroxypropranolol Glucuronide [cytosol] + H+ [cytosol] | several | - | - | -
beta-glucuronidase reaction product export 4-Hydroxypropanolol, periplasmatic | 4-Hydroxypropanolol [cytosol] -> 4-Hydroxypropanolol [periplasm] | several | - | - | -
4-Hydroxypropanolol diffusion extracellular to periplasm | 4-Hydroxypropanolol [extracellular space] <-> 4-Hydroxypropanolol [periplasm] | several | - | - | -
4-Hydroxy Triazolam Glucuronide diffusion extracellular to periplasm | 4-Hydroxy Triazolam Glucuronide [extracellular space] <-> 4-Hydroxy Triazolam Glucuronide [periplasm] | several | - | - | -
Glucuronate transport in via proton symport 4-Hydroxy Triazolam Glucuronide, periplasmatic | 4-Hydroxy Triazolam Glucuronide [periplasm] + H+ [periplasm] -> 4-Hydroxy Triazolam Glucuronide [cytosol] + H+ [cytosol] | several | - | - | -
beta-glucuronidase reaction product export 4-Hydroxytriazolam, periplasmatic | 4-Hydroxytriazolam [cytosol] -> 4-Hydroxytriazolam [periplasm] | several | - | - | -
4-Hydroxytriazolam diffusion extracellular to periplasm | 4-Hydroxytriazolam [extracellular space] <-> 4-Hydroxytriazolam [periplasm] | several | - | - | -
4-Hydroxyvoriconazole Glucuronide diffusion extracellular to periplasm | 4-Hydroxyvoriconazole Glucuronide [extracellular space] <-> 4-Hydroxyvoriconazole Glucuronide [periplasm] | several | - | - | -
Glucuronate transport in via proton symport 4-Hydroxyvoriconazole Glucuronide, periplasmatic | 4-Hydroxyvoriconazole Glucuronide [periplasm] + H+ [periplasm] -> 4-Hydroxyvoriconazole Glucuronide [cytosol] + H+ [cytosol] | several | - | - | -
beta-glucuronidase reaction product export 4-Hydroxyvoriconazole, periplasmatic | 4-Hydroxyvoriconazole [cytosol] -> 4-Hydroxyvoriconazole [periplasm] | several | - | - | -
4-Hydroxyvoriconazole diffusion extracellular to periplasm | 4-Hydroxyvoriconazole [extracellular space] <-> 4-Hydroxyvoriconazole [periplasm] | several | - | - | -
5-aminosalicylic acid (Mesalamine) diffusion extracellular to periplasm | 5-Aminosalicylic Acid (Mesalamine) [extracellular space] <-> 5-Aminosalicylic Acid (Mesalamine) [periplasm] | several | - | - | -
5-aminosalicylic acid permease, periplasmatic | 5-Aminosalicylic Acid (Mesalamine) [periplasm] <-> 5-Aminosalicylic Acid (Mesalamine) [cytosol] | several | - | - | -
5-Fluorouracil diffusion extracellular to periplasm | 5-Fluorouracil [extracellular space] <-> 5-Fluorouracil [periplasm] | several | - | - | -
5-Fluorouracil transport via Faciliated Diffusion, periplasmatic | 5-Fluorouracil [periplasm] <-> 5-Fluorouracil [cytosol] | several | - | - | -
5-Methyltetrahydrofolate diffusion extracellular to periplasm | 5-Methyltetrahydrofolate [extracellular space] <-> 5-Methyltetrahydrofolate [periplasm] | several | - | - | -
5-hydroxy-fluvastatin-glucuronide diffusion extracellular to periplasm | 5-hydroxy-fluvastatin-glucuronide [extracellular space] <-> 5-hydroxy-fluvastatin-glucuronide [periplasm] | several | - | - | -
Glucuronate transport in via proton symport 5-hydroxy-fluvastatin-glucuronide, periplasmatic | 5-hydroxy-fluvastatin-glucuronide [periplasm] + H+ [periplasm] -> 5-hydroxy-fluvastatin-glucuronide [cytosol] + H+ [cytosol] | several | - | - | -
beta-glucuronidase reaction product export 5-hydroxy-fluvastatin, periplasmatic | 5-hydroxy-fluvastatin [cytosol] -> 5-hydroxy-fluvastatin [periplasm] | several | - | - | -
5-hydroxy-fluvastatin diffusion extracellular to periplasm | 5-hydroxy-fluvastatin [extracellular space] <-> 5-hydroxy-fluvastatin [periplasm] | several | - | - | -
5-Hydroxy-Sulfapyridine-O-Glucuronide diffusion extracellular to periplasm | 5-Hydroxy-Sulfapyridine-O-Glucuronide [extracellular space] <-> 5-Hydroxy-Sulfapyridine-O-Glucuronide [periplasm] | several | - | - | -
Glucuronate transport in via proton symport 5-Hydroxy-Sulfapyridine-O-Glucuronide, periplasmatic | 5-Hydroxy-Sulfapyridine-O-Glucuronide [periplasm] + H+ [periplasm] -> 5-Hydroxy-Sulfapyridine-O-Glucuronide [cytosol] + H+ [cytosol] | several | - | - | -
beta-glucuronidase reaction product export 5-Hydroxy-Sulfapyridine, periplasmatic | 5-Hydroxy-Sulfapyridine [cytosol] -> 5-Hydroxy-Sulfapyridine [periplasm] | several | - | - | -
5-Hydroxy-Sulfapyridine diffusion extracellular to periplasm | 5-Hydroxy-Sulfapyridine [extracellular space] <-> 5-Hydroxy-Sulfapyridine [periplasm] | several | - | - | -
6-beta-OH-gliclazide-glucuronide diffusion extracellular to periplasm | 6-beta-OH-gliclazide-glucuronide [extracellular space] <-> 6-beta-OH-gliclazide-glucuronide [periplasm] | several | - | - | -
Glucuronate transport in via proton symport 6-beta-OH-gliclazide-glucuronide, periplasmatic | 6-beta-OH-gliclazide-glucuronide [periplasm] + H+ [periplasm] -> 6-beta-OH-gliclazide-glucuronide [cytosol] + H+ [cytosol] | several | - | - | -
beta-glucuronidase reaction product export 6-beta-OH-gliclazide, periplasmatic | 6-beta-OH-gliclazide [cytosol] -> 6-beta-OH-gliclazide [periplasm] | several | - | - | -
6-beta-OH-gliclazide diffusion extracellular to periplasm | 6-beta-OH-gliclazide [extracellular space] <-> 6-beta-OH-gliclazide [periplasm] | several | - | - | -
6-hydroxy-fluvastatin-glucuronide diffusion extracellular to periplasm | 6-hydroxy-fluvastatin-glucuronide [extracellular space] <-> 6-hydroxy-fluvastatin-glucuronide [periplasm] | several | - | - | -
Glucuronate transport in via proton symport 6-hydroxy-fluvastatin-glucuronide, periplasmatic | 6-hydroxy-fluvastatin-glucuronide [periplasm] + H+ [periplasm] -> 6-hydroxy-fluvastatin-glucuronide [cytosol] + H+ [cytosol] | several | - | - | -
beta-glucuronidase reaction product export 6-hydroxy-fluvastatin, periplasmatic | 6-hydroxy-fluvastatin [cytosol] -> 6-hydroxy-fluvastatin [periplasm] | several | - | - | -
6-hydroxy-fluvastatin diffusion extracellular to periplasm | 6-hydroxy-fluvastatin [extracellular space] <-> 6-hydroxy-fluvastatin [periplasm] | several | - | - | -
7-beta-OH-gliclazide-glucuronide diffusion extracellular to periplasm | 7-beta-OH-gliclazide-glucuronide [extracellular space] <-> 7-beta-OH-gliclazide-glucuronide [periplasm] | several | - | - | -
Glucuronate transport in via proton symport (in),7-beta-OH-gliclazide-glucuronide, periplasmatic | 7-beta-OH-gliclazide-glucuronide [periplasm] + H+ [periplasm] -> 7-beta-OH-gliclazide-glucuronide [cytosol] + H+ [cytosol] | several | - | - | -
beta-glucuronidase reaction product export,7-beta-OH-gliclazide, periplasmatic | 7-beta-OH-gliclazide [cytosol] -> 7-beta-OH-gliclazide [periplasm] | several | - | - | -
7-beta-OH-gliclazide diffusion extracellular to periplasm | 7-beta-OH-gliclazide [extracellular space] <-> 7-beta-OH-gliclazide [periplasm] | several | - | - | -
7-Dehydrochenodeoxycholate diffusion extracellular to periplasm | 7-Dehydrochenodeoxycholate [extracellular space] <-> 7-Dehydrochenodeoxycholate [periplasm] | several | - | - | -
3alpha,12alpha-Dihydroxy-7-oxo-5beta-cholanate diffusion extracellular to periplasm | 3alpha,12alpha-Dihydroxy-7-oxo-5beta-cholanate [extracellular space] <-> 3alpha,12alpha-Dihydroxy-7-oxo-5beta-cholanate [periplasm] | several | - | - | -
Bile acid transport, 7-Dehydrocholate, periplasmatic | 3alpha,12alpha-Dihydroxy-7-oxo-5beta-cholanate [periplasm] + H+ [periplasm] <-> 3alpha,12alpha-Dihydroxy-7-oxo-5beta-cholanate [cytosol] + H+ [cytosol] | several | - | - | -
7-hydroxy-Efavirenz Glucuronide diffusion extracellular to periplasm | 7-hydroxy-Efavirenz Glucuronide [extracellular space] <-> 7-hydroxy-Efavirenz Glucuronide [periplasm] | several | - | - | -
Glucuronate transport in via proton symport 7-hydroxy-Efavirenz Glucuronide, periplasmatic | 7-hydroxy-Efavirenz Glucuronide [periplasm] + H+ [periplasm] -> 7-hydroxy-Efavirenz Glucuronide [cytosol] + H+ [cytosol] | several | - | - | -
beta-glucuronidase reaction product export 7-hydroxy-Efavirenz, periplasmatic | 7-hydroxy-Efavirenz [cytosol] -> 7-hydroxy-Efavirenz [periplasm] | several | - | - | -
7-hydroxy-Efavirenz diffusion extracellular to periplasm | 7-hydroxy-Efavirenz [extracellular space] <-> 7-hydroxy-Efavirenz [periplasm] | several | - | - | -
8,14-Dihydroxyefavirenz Glucuronide diffusion extracellular to periplasm | 8,14-Dihydroxyefavirenz Glucuronide [extracellular space] <-> 8,14-Dihydroxyefavirenz Glucuronide [periplasm] | several | - | - | -
Glucuronate transport in via proton symport 8 14-Dihydroxyefavirenz Glucuronide, periplasmatic | 8,14-Dihydroxyefavirenz Glucuronide [periplasm] + H+ [periplasm] -> 8,14-Dihydroxyefavirenz Glucuronide [cytosol] + H+ [cytosol] | several | - | - | -
beta-glucuronidase reaction product export 8 14-Dihydroxyefavirenz, periplasmatic | 8,14-Dihydroxyefavirenz [cytosol] -> 8,14-Dihydroxyefavirenz [periplasm] | several | - | - | -
8,14-Dihydroxyefavirenz diffusion extracellular to periplasm | 8,14-Dihydroxyefavirenz [extracellular space] <-> 8,14-Dihydroxyefavirenz [periplasm] | several | - | - | -
8-hydroxy-Efavirenz Glucuronide diffusion extracellular to periplasm | 8-hydroxy-Efavirenz Glucuronide [extracellular space] <-> 8-hydroxy-Efavirenz Glucuronide [periplasm] | several | - | - | -
Glucuronate transport in via proton symport 8-hydroxy-Efavirenz Glucuronide, periplasmatic | 8-hydroxy-Efavirenz Glucuronide [periplasm] + H+ [periplasm] -> 8-hydroxy-Efavirenz Glucuronide [cytosol] + H+ [cytosol] | several | - | - | -
beta-glucuronidase reaction product export 8-hydroxy-Efavirenz, periplasmatic | 8-hydroxy-Efavirenz [cytosol] -> 8-hydroxy-Efavirenz [periplasm] | several | - | - | -
8-hydroxy-Efavirenz diffusion extracellular to periplasm | 8-hydroxy-Efavirenz [extracellular space] <-> 8-hydroxy-Efavirenz [periplasm] | several | - | - | -
N-Acetyl-5-Aminosalicylic Acid permease, periplasmatic | N-Acetyl-5-Aminosalicylic Acid [cytosol] <-> N-Acetyl-5-Aminosalicylic Acid [periplasm] | several | - | - | -
N-Acetyl-5-Aminosalicylic Acid diffusion extracellular to periplasm | N-Acetyl-5-Aminosalicylic Acid [extracellular space] <-> N-Acetyl-5-Aminosalicylic Acid [periplasm] | several | - | - | -
acetoacetate diffusion extracellular to periplasm | Acetoacetate [extracellular space] <-> Acetoacetate [periplasm] | several | - | - | -
Acetoacetate Transport via Proton Symport, periplasmatic | Acetoacetate [periplasm] + H+ [periplasm] <-> Acetoacetate [cytosol] + H+ [cytosol] | several | - | - | -
acetaldehyde diffusion extracellular to periplasm | Acetaldehyde [extracellular space] <-> Acetaldehyde [periplasm] | several | - | - | -
Acetaldehyde Reversible Transport, periplasmatic | Acetaldehyde [periplasm] <-> Acetaldehyde [cytosol] | several | - | - | -
N-acetyl-D-glucosamine diffusion extracellular to periplasm | N-acetyl-D-glucosamine [extracellular space] <-> N-acetyl-D-glucosamine [periplasm] | several | - | - | -
N-Acetyl-D-glucosamine transport via PEP:Pyr PTS, periplasmatic | N-acetyl-D-glucosamine [periplasm] + Phosphoenolpyruvate [cytosol] -> N-acetyl-D-glucosamine 6-phosphate(2-) [cytosol] + Pyruvate [cytosol] | several | - | - | -
N-Acetylisoniazid permease, periplasmatic | N-Acetylisoniazid [cytosol] <-> N-Acetylisoniazid [periplasm] | several | - | - | -
N-Acetylisoniazid diffusion extracellular to periplasm | N-Acetylisoniazid [extracellular space] <-> N-Acetylisoniazid [periplasm] | several | - | - | -
Acetaminophen glucuronide diffusion extracellular to periplasm | Acetaminophen glucuronide [extracellular space] <-> Acetaminophen glucuronide [periplasm] | several | - | - | -
Glucuronate transport in via proton symport Acetaminophen glucuronide, periplasmatic | Acetaminophen glucuronide [periplasm] + H+ [periplasm] -> Acetaminophen glucuronide [cytosol] + H+ [cytosol] | several | - | - | -
Acetaminophen Glucuronide diffusion extracellular to periplasm | Acetaminophen Glucuronide [extracellular space] <-> Acetaminophen Glucuronide [periplasm] | several | - | - | -
Glucuronate transport in via proton symport Acetaminophen Glucuronide, periplasmatic | Acetaminophen Glucuronide [periplasm] + H+ [periplasm] -> Acetaminophen Glucuronide [cytosol] + H+ [cytosol] | several | - | - | -
beta-glucuronidase reaction product export Acetaminophen, periplasmatic | acetaminophen/ paracetamol [cytosol] -> acetaminophen/ paracetamol [periplasm] | several | - | - | -
acetaminophen/ paracetamol diffusion extracellular to periplasm | acetaminophen/ paracetamol [extracellular space] <-> acetaminophen/ paracetamol [periplasm] | several | - | - | -
Acetyl 4-Aminobenzoylglycine Glucuronide diffusion extracellular to periplasm | Acetyl 4-Aminobenzoylglycine Glucuronide [extracellular space] <-> Acetyl 4-Aminobenzoylglycine Glucuronide [periplasm] | several | - | - | -
Glucuronate transport in via proton symport Acetyl 4-Aminobenzoylglycine Glucuronide, periplasmatic | Acetyl 4-Aminobenzoylglycine Glucuronide [periplasm] + H+ [periplasm] -> Acetyl 4-Aminobenzoylglycine Glucuronide [cytosol] + H+ [cytosol] | several | - | - | -
beta-glucuronidase reaction product export Acetyl 4-Aminobenzoylglycine, periplasmatic | Acetyl 4-Aminobenzoylglycine [cytosol] -> Acetyl 4-Aminobenzoylglycine [periplasm] | several | - | - | -
Acetyl 4-Aminobenzoylglycine diffusion extracellular to periplasm | Acetyl 4-Aminobenzoylglycine [extracellular space] <-> Acetyl 4-Aminobenzoylglycine [periplasm] | several | - | - | -
acetate diffusion extracellular to periplasm | Acetate [extracellular space] <-> Acetate [periplasm] | several | - | - | -
acetate transporter, periplasmatic | Acetate [periplasm] <-> Acetate [cytosol] | several | - | - | -
Adenosine diffusion extracellular to periplasm | Adenosine [extracellular space] <-> Adenosine [periplasm] | several | - | - | -
Adenosine Transport Cnt3, periplasmatic | Adenosine [periplasm] + H+ [periplasm] <-> Adenosine [cytosol] + H+ [cytosol] | several | - | - | -
Adenosylcobalamin diffusion extracellular to periplasm | Adenosylcobalamin [extracellular space] <-> Adenosylcobalamin [periplasm] | several | - | - | -
Adenosylcobalamin transport via ABC system, periplasmatic | Adenosylcobalamin [periplasm] + ATP [cytosol] + H2O [cytosol] -> Adenosylcobalamin [cytosol] + ADP [cytosol] + H+ [cytosol] + phosphate [cytosol] | several | - | - | -
Release of B12 by SIMPle Diffusion, periplasmatic | Adenosylcobalamin [cytosol] -> Adenosylcobalamin [periplasm] | several | - | - | -
2-Oxoglutarate diffusion extracellular to periplasm | 2-Oxoglutarate [extracellular space] <-> 2-Oxoglutarate [periplasm] | several | - | - | -
2-oxoglutarate reversible transport via symport, periplasmatic | 2-Oxoglutarate [periplasm] + H+ [periplasm] <-> 2-Oxoglutarate [cytosol] + H+ [cytosol] | several | - | - | -
L-alanyl-L-aspartate diffusion extracellular to periplasm | L-alanyl-L-aspartate [extracellular space] <-> L-alanyl-L-aspartate [periplasm] | several | - | - | -
L-alanyl-L-aspartate transport via ABC system, periplasmatic | L-alanyl-L-aspartate [periplasm] + ATP [cytosol] + H2O [cytosol] -> ADP [cytosol] + L-alanyl-L-aspartate [cytosol] + H+ [cytosol] + phosphate [cytosol] | several | - | - | -